Butanoate metabolism in Escherichia coli P0298942 14
Subsystem of AGORA2 Escherichia coli P0298942 14, a genome-scale metabolic model of Escherichia coli P0298942 14, version 2.01. It holds 9 reactions and 10 genes.

1. (S)-3-Hydroxybutanoyl-coa[c] 3-epimerase (3HBCOAE), EC 5.1.2.3
   (S)-3-hydroxybutanoyl-CoA(4-) ⇌ (R)-3-hydroxybutanoyl-CoA(4-)  (cytosol)
   Genes: ECP029894214_RS02955 or ECP029894214_RS10405

2. Acetyl-CoA:acetoacetyl-CoA transferase, reversible (ACACCTr), EC 2.8.3.8
   Acetoacetyl-CoA + Acetate ⇌ Acetoacetate + Acetyl-CoA  (cytosol)
   Genes: (ECP029894214_RS13690 or ECP029894214_RS10980) and (ECP029894214_RS10985 or ECP029894214_RS13690)

3. (R)-3-Hydroxybutanoate:NAD+ oxidoreductase (BDH), EC 1.1.1.30
   (R)-3-hydroxybutyrate + NAD+ ⇌ Acetoacetate + H+ + NADH  (cytosol)
   Genes: ECP029894214_RS08680

4. Acetyl-CoA:butyrate-CoA transferase, reversible (BUTCTr), EC 2.8.3.8
   Acetate + Butanoyl-CoA ⇌ Acetyl-CoA + Butyrate  (cytosol)
   Genes: (ECP029894214_RS10980 or ECP029894214_RS13690) and (ECP029894214_RS13690 or ECP029894214_RS10985)

5. glutaryl-CoA dehydrogenase (GLUTCOADH2), EC 1.3.8.6
   FAD + glutaryl-CoA(5-) + H+ → crotonoyl-CoA(4-) + CO2 + FADH2  (cytosol)

6. acyl-CoA dehydrogenase (butanoyl-CoA) (ACOAD1), EC 1.3.8.1
   crotonoyl-CoA(4-) + H+ + NADH ⇌ Butanoyl-CoA + NAD+  (cytosol)
   Genes: ECP029894214_RS20930

7. malate decarboxylating oxidoreductase (decarboxylating) (MALDDH), EC 1.1.1.83
   D-Malate + NAD+ → CO2 + NADH + Pyruvate  (cytosol)
   Genes: ECP029894214_RS13160 and ECP029894214_RS13160

8. succinate-semialdehyde dehydrogenase (NAD), reversible (SSALxr), EC 1.2.1.16, 1.2.1.24
   H2O + NAD+ + Succinic semialdehyde ⇌ 2 H+ + NADH + Succinate  (cytosol)
   Genes: ECP029894214_RS14355

9. succinate-semialdehyde dehydrogenase (NADP), reversible (SSALyr), EC 1.2.1.16
   H2O + NADP+ + Succinic semialdehyde ⇌ 2 H+ + NADPH + Succinate  (cytosol)
   Genes: ECP029894214_RS09055

Genes: ECP029894214_RS02955, ECP029894214_RS10405, ECP029894214_RS13690, ECP029894214_RS10980, ECP029894214_RS10985, ECP029894214_RS20930, ECP029894214_RS08680, ECP029894214_RS13160, ECP029894214_RS14355, ECP029894214_RS09055